metaCycRxns (SysBioChalmers/RAVEN): gibberellin biosynthesis IV (Gibberella fujikuroi)
Organism: an organism or community that the file does not name
15 reactions.

1. ent-kaur-16-ene,NADPH:oxygen oxidoreductase (hydroxylating)
   ent-Kaurene + O2 + Red-NADPH-Hemoprotein-Reductases → Kaurenol + Flavin + H2O

2. ent-kaurenol 19-dehydrogenase
   Kaurenol + O2 + Red-NADPH-Hemoprotein-Reductases → Kaurenal + Flavin + 2 H2O

3. ent-kaurenal 19-hydroxylase
   Kaurenal + O2 + Red-NADPH-Hemoprotein-Reductases → Kaurenic acid + Flavin + H+ + H2O

4. ent-kaurenoate monooxygenase
   Kaurenic acid + O2 + Red-NADPH-Hemoprotein-Reductases → (-)-Kaur-16-en-7beta-ol-19-oic acid + Flavin + H2O

5. ent-7alpha-hydroxykaur-16-en-19-oate monooxygenase
   (-)-Kaur-16-en-7beta-ol-19-oic acid + O2 + Red-NADPH-Hemoprotein-Reductases → Gibberellin A12 aldehyde + Flavin + 2 H2O

6. RXN-6545
   Gibberellin A12 aldehyde + O2 + Red-NADPH-Hemoprotein-Reductases → Gibberellin A14 aldehyde + Flavin + H2O

7. RXN-6549
   Gibberellin A14 aldehyde + O2 + Red-NADPH-Hemoprotein-Reductases → Gibberellin A14 + Flavin + H+ + H2O

8. RXN-7619
   Gibberellin A14 + 4 O2 + H+ + 4 Red-NADPH-Hemoprotein-Reductases → CO2 + Gibberellin A4 + 4 Flavin + 6 H2O

9. RXN-7617
   Gibberellin A4 + A(H2) + O2 → an oxidized electron carrier + Gibberellin A7 + 2 H2O

10. RXN-7621
   Gibberellin A7 + O2 + Red-NADPH-Hemoprotein-Reductases → Gibberellin + Flavin + H2O

11. RXN1F-166
   Gibberellin A4 + O2 + Red-NADPH-Hemoprotein-Reductases → Gibberellin 1 + Flavin + H2O

12. GA12-aldehyde monooxygenase
   Gibberellin A12 aldehyde + O2 + Red-NADPH-Hemoprotein-Reductases → Gibberellin A12 + Flavin + H+ + H2O

13. RXN-7624
   Gibberellin A12 + 4 O2 + H+ + 4 Red-NADPH-Hemoprotein-Reductases → CO2 + Gibberellin A9 + 4 Flavin + 6 H2O

14. RXN-7634
   Gibberellin A9 + A(H2) + O2 → an oxidized electron carrier + GA40 + H2O

15. RXN-7625
   Gibberellin A9 + A(H2) + O2 → an oxidized electron carrier + GA120 + 2 H2O